One subsystem of AC (cumbof/muODE), a genome-scale metabolic model of an organism or community that the file does not name: 81 reactions and 5 genes.

1. Dodecanoyl-[acyl-carrier protein]:malonyl-CoA C-acyltransferase(decarboxylating, oxoacyl- and enoyl-reducing), EC 1.3.1.9
   H+ + NADH + (2E)-Dodecenoyl-[acp] → NAD + Dodecanoyl-ACP  (cytosol)
   Genes: CP102254_1_2008 or CP102254_1_2239 or CP102254_1_3286

2. dodecanoyl-[acyl-carrier-protein]:malonyl-[acyl-carrier-protein] C-acyltransferase (decarboxylating), EC 2.3.1.179, 2.3.1.41
   H+ + Dodecanoyl-ACP + Malonyl-acyl-carrierprotein- → CO2 + 3-oxotetradecanoyl-acp + ACP  (cytosol)
   Genes: CP102254_1_1386 or CP102254_1_2239 or CP102254_1_3120 or CP102254_1_3286

3. (3R)-3-Hydroxytetradecanoyl-[acyl-carrier-protein]:NADP+ oxidoreductase, EC 2.3.1.85, 2.3.1.86
   NADP + HMA ⇌ H+ + NADPH + 3-oxotetradecanoyl-acp  (cytosol)
   Genes: CP102254_1_2239 or CP102254_1_3286

4. (3R)-3-Hydroxybutanoyl-[acyl-carrier-protein] hydro-lyase, EC 4.2.1.59
   (R)-3-Hydroxybutanoyl-[acyl-carrier protein] → H2O + But-2-enoyl-[acyl-carrier protein]  (cytosol)

5. Butyryl-[acyl-carrier protein]:malonyl-CoA C-acyltransferase(decarboxylating, oxoacyl- and enoyl-reducing), EC 1.3.1.9
   H+ + NADH + But-2-enoyl-[acyl-carrier protein] → NAD + Butyryl-ACP  (cytosol)
   Genes: CP102254_1_2008 or CP102254_1_2239 or CP102254_1_3286

6. butyryl-[acyl-carrier protein]:malonyl-[acyl-carrier-protein] C-acyltransferase (decarboxylating), EC 2.3.1.179, 2.3.1.41
   H+ + Butyryl-ACP + Malonyl-acyl-carrierprotein- → CO2 + 3-Oxohexanoyl-[acp] + ACP  (cytosol)
   Genes: CP102254_1_1386 or CP102254_1_2239 or CP102254_1_3120 or CP102254_1_3286

7. (3R)-3-Hydroxyhexanoyl-[acyl-carrier-protein]:NADP+ oxidoreductase, EC 2.3.1.85, 2.3.1.86
   NADP + D-3-Hydroxyhexanoyl-[acp] ⇌ H+ + NADPH + 3-Oxohexanoyl-[acp]  (cytosol)
   Genes: CP102254_1_2239 or CP102254_1_3286

8. 3-hydroxyacyl-[acyl-carrier-protein] dehydratase (n-C4:0), EC 4.2.1.59
   (R)-3-Hydroxyacyl-[acyl-carrier protein] ⇌ H2O + But-2-enoyl-[acyl-carrier protein]  (cytosol)

9. (3R)-3-Hydroxybutanoyl-[acyl-carrier-protein] hydro-lyase, EC 2.3.1.85, 2.3.1.86
   D-3-Hydroxyhexanoyl-[acp] ⇌ H2O + (2E)-Hexenoyl-[acp]  (cytosol)
   Genes: CP102254_1_2239 or CP102254_1_3286

10. Hexanoyl-[acyl-carrier protein]:malonyl-CoA C-acyltransferase(decarboxylating, oxoacyl- and enoyl-reducing), EC 1.3.1.9
   H+ + NADH + (2E)-Hexenoyl-[acp] → NAD + Hexanoyl-ACP  (cytosol)
   Genes: CP102254_1_2008 or CP102254_1_2239 or CP102254_1_3286

11. hexanoyl-[acyl-carrier protein]:malonyl-[acyl-carrier-protein] C-acyltransferase (decarboxylating), EC 2.3.1.179, 2.3.1.41
   H+ + Hexanoyl-ACP + Malonyl-acyl-carrierprotein- → CO2 + 3-oxooctanoyl-acp + ACP  (cytosol)
   Genes: CP102254_1_1386 or CP102254_1_2239 or CP102254_1_3120 or CP102254_1_3286

12. (3R)-3-Hydroxyoctanoyl-[acyl-carrier-protein]:NADP+ oxidoreductase, EC 2.3.1.85, 2.3.1.86
   NADP + (R)-3-Hydroxyoctanoyl-[acyl-carrier protein] ⇌ H+ + NADPH + 3-oxooctanoyl-acp  (cytosol)
   Genes: CP102254_1_2239 or CP102254_1_3286

13. Hexanoyl-[acyl-carrier protein]:oxoacyl- and enoyl-reducing and thioester-hydrolysing), EC 2.3.1.85, 2.3.1.86
   H+ + NADPH + (2E)-Hexenoyl-[acp] → NADP + Hexanoyl-ACP  (cytosol)
   Genes: CP102254_1_2239 or CP102254_1_3286

14. (3R)-3-Hydroxypalmitoyl-[acyl-carrier-protein] hydro-lyase, EC 2.3.1.85, 2.3.1.86
   R-3-hydroxypalmitoyl-acyl-carrierprotein- ⇌ H2O + (2E)-Hexadecenoyl-[acp]  (cytosol)
   Genes: CP102254_1_2239 or CP102254_1_3286

15. Hexadecanoyl-[acyl-carrier protein]:malonyl-CoA C-acyltransferase(decarboxylating, oxoacyl- and enoyl-reducing), EC 1.3.1.9
   H+ + NADH + (2E)-Hexadecenoyl-[acp] → NAD + hexadecanoyl-acp  (cytosol)
   Genes: CP102254_1_2008 or CP102254_1_2239 or CP102254_1_3286

16. Hexadecanoyl-[acyl-carrier protein:malonyl-CoA C-acyltransferase(decarboxylating, oxoacyl- and enoyl-reducing and thioester-hydrolysing), EC 2.3.1.85, 2.3.1.86
   H+ + NADPH + (2E)-Hexadecenoyl-[acp] → NADP + hexadecanoyl-acp  (cytosol)
   Genes: CP102254_1_2239 or CP102254_1_3286

17. trans hexadecenoyl-[acp] reductase, EC 1.3.1.9
   H+ + NADH + (2E)-Hexadecenoyl-[acp] → NAD + Palmitoyl-ACP  (cytosol)
   Genes: CP102254_1_2008

18. 3-oxoacyl-[acyl-carrier-protein] synthase (n-C18:0), EC 2.3.1.179, 2.3.1.41
   H+ + Malonyl-acyl-carrierprotein- + Palmitoyl-ACP → CO2 + ACP + 3-Oxooctadecanoyl-[acyl-carrier protein]  (cytosol)
   Genes: CP102254_1_3120

19. 3-oxoacyl-[acyl-carrier-protein] reductase (n-C18:0), EC 1.1.1.100
   H+ + NADPH + 3-Oxooctadecanoyl-[acyl-carrier protein] ⇌ NADP + R-3-Hydroxyoctadecanoyl-acyl-carrierprotein-  (cytosol)

20. 3-hydroxyacyl-[acyl-carrier-protein] dehydratase (n-C18:0), EC 4.2.1.59
   R-3-Hydroxyoctadecanoyl-acyl-carrierprotein- → H2O + trans-octadec-2-enoyl-[acyl-carrier protein]  (cytosol)

21. (3R)-3-Hydroxybutanoyl-[acyl-carrier-protein] hydro-lyase, EC 2.3.1.85, 2.3.1.86
   (R)-3-Hydroxyoctanoyl-[acyl-carrier protein] → H2O + (2E)-Octenoyl-[acp]  (cytosol)
   Genes: CP102254_1_2239 or CP102254_1_3286

22. Octanoyl-[acyl-carrier protein]:malonyl-CoA C-acyltransferase(decarboxylating, oxoacyl- and enoyl-reducing), EC 1.3.1.9
   H+ + NADH + (2E)-Octenoyl-[acp] → NAD + Octanoyl-ACP  (cytosol)
   Genes: CP102254_1_2008 or CP102254_1_2239 or CP102254_1_3286

23. Octanoyl-[acyl-carrier protein]:malonyl-[acyl-carrier-protein] C-acyltransferase (decarboxylating), EC 2.3.1.179, 2.3.1.41
   H+ + Octanoyl-ACP + Malonyl-acyl-carrierprotein- → CO2 + 3-oxodecanoyl-acp + ACP  (cytosol)
   Genes: CP102254_1_1386 or CP102254_1_2239 or CP102254_1_3120 or CP102254_1_3286

24. (3R)-3-Hydroxydecanoyl-[acyl-carrier-protein]:NADP+ oxidoreductase, EC 2.3.1.85, 2.3.1.86
   H+ + NADPH + 3-oxodecanoyl-acp → NADP + (R)-3-Hydroxydecanoyl-[acyl-carrier protein]  (cytosol)
   Genes: CP102254_1_2239 or CP102254_1_3286

25. (3R)-3-Hydroxybutanoyl-[acyl-carrier-protein] hydro-lyase, EC 2.3.1.85, 2.3.1.86
   (R)-3-Hydroxydecanoyl-[acyl-carrier protein] ⇌ H2O + (2E)-Decenoyl-[acp]  (cytosol)
   Genes: CP102254_1_2239 or CP102254_1_3286

26. Decanoyl-[acyl-carrier protein]:malonyl-CoA C-acyltransferase(decarboxylating, oxoacyl- and enoyl-reducing), EC 1.3.1.9
   H+ + NADH + (2E)-Decenoyl-[acp] → NAD + Decanoyl-ACP  (cytosol)
   Genes: CP102254_1_2008 or CP102254_1_2239 or CP102254_1_3286

27. Decanoyl-[acyl-carrier protein]:malonyl-[acyl-carrier-protein] C-acyltransferase (decarboxylating), EC 2.3.1.179, 2.3.1.41
   H+ + Decanoyl-ACP + Malonyl-acyl-carrierprotein- → CO2 + 3-oxododecanoyl-acp + ACP  (cytosol)
   Genes: CP102254_1_1386 or CP102254_1_2239 or CP102254_1_3120 or CP102254_1_3286

28. (3R)-3-Hydroxydodecanoyl-[acyl-carrier-protein]:NADP+ oxidoreductase, EC 2.3.1.85, 2.3.1.86
   NADP + D-3-Hydroxydodecanoyl-[acp] ⇌ H+ + NADPH + 3-oxododecanoyl-acp  (cytosol)
   Genes: CP102254_1_2239 or CP102254_1_3286

29. Decanoyl-[acyl-carrier protein]:malonyl-CoA C-acyltransferase(decarboxylating, oxoacyl- and enoyl-reducing and thioester-hydrolysing), EC 2.3.1.85, 2.3.1.86
   H+ + NADPH + (2E)-Decenoyl-[acp] → NADP + Decanoyl-ACP  (cytosol)
   Genes: CP102254_1_2239 or CP102254_1_3286

30. Octanoyl-[acyl-carrier protein]:malonyl-CoA C-acyltransferase(decarboxylating, oxoacyl- and enoyl-reducing and thioester-hydrolysing), EC 2.3.1.85, 2.3.1.86
   H+ + NADPH + (2E)-Octenoyl-[acp] → NADP + Octanoyl-ACP  (cytosol)
   Genes: CP102254_1_2239 or CP102254_1_3286

31. (3R)-3-Hydroxypalmitoyl-[acyl-carrier-protein] hydro-lyase, EC 2.3.1.85, 2.3.1.86
   HMA ⇌ H2O + (2E)-Tetradecenoyl-[acp]  (cytosol)
   Genes: CP102254_1_2239 or CP102254_1_3286

32. Tetradecanoyl-[acyl-carrier protein]:malonyl-CoA C-acyltransferase(decarboxylating, oxoacyl- and enoyl-reducing), EC 1.3.1.9
   H+ + NADH + (2E)-Tetradecenoyl-[acp] → NAD + Myristoyl-ACP  (cytosol)
   Genes: CP102254_1_2008 or CP102254_1_2239 or CP102254_1_3286

33. Tetradecanoyl-[acyl-carrier protein]:malonyl-[acyl-carrier-protein] C-acyltransferase (decarboxylating), EC 2.3.1.179, 2.3.1.41
   H+ + Myristoyl-ACP + Malonyl-acyl-carrierprotein- → CO2 + 3-oxohexadecanoyl-acp + ACP  (cytosol)
   Genes: CP102254_1_1386 or CP102254_1_2239 or CP102254_1_3120 or CP102254_1_3286

34. (3R)-3-Hydroxypalmitoyl-[acyl-carrier-protein]:NADP+ oxidoreductase, EC 2.3.1.85, 2.3.1.86
   NADP + R-3-hydroxypalmitoyl-acyl-carrierprotein- ⇌ H+ + NADPH + 3-oxohexadecanoyl-acp  (cytosol)
   Genes: CP102254_1_2239 or CP102254_1_3286

35. Tetradecanoyl-[acyl-carrier protein]:malonyl-CoA C-acyltransferase(decarboxylating, oxoacyl- and enoyl-reducing and thioester-hydrolysing), EC 2.3.1.85, 2.3.1.86
   H+ + NADPH + (2E)-Tetradecenoyl-[acp] → NADP + Myristoyl-ACP  (cytosol)
   Genes: CP102254_1_2239 or CP102254_1_3286

36. (3R)-3-Hydroxybutanoyl-[acyl-carrier protein]:NADP+ oxidoreductase, EC 2.3.1.85, 2.3.1.86
   NADP + (R)-3-Hydroxybutanoyl-[acyl-carrier protein] ⇌ H+ + NADPH + Acetoacetyl-ACP  (cytosol)
   Genes: CP102254_1_2239 or CP102254_1_3286

37. Acyl-[acyl-carrier-protein]:malonyl-[acyl-carrier-protein] C-acyltransferase (decarboxylating), EC 2.3.1.179, 2.3.1.41
   H+ + Malonyl-acyl-carrierprotein- + Acetyl-ACP → CO2 + Acetoacetyl-ACP + ACP  (cytosol)
   Genes: CP102254_1_1386 or CP102254_1_2239 or CP102254_1_3120 or CP102254_1_3286

38. Dodecanoyl-[acyl-carrier protein]: malonyl-CoA C-acyltransferase(decarboxylating, oxoacyl- and enoyl-reducing and thioester-hydrolysing), EC 2.3.1.85, 2.3.1.86
   H+ + NADPH + (2E)-Dodecenoyl-[acp] → NADP + Dodecanoyl-ACP  (cytosol)
   Genes: CP102254_1_2239 or CP102254_1_3286

39. 4-methyl-3-oxo-hexanoyl-ACP:NADP+ oxidoreductase, EC 1.1.1.100
   H+ + NADPH + 4-methyl-3-oxo-hexanoyl-ACP ⇌ NADP + 4-methyl-3-hydroxy-hexanoyl-ACP  (cytosol)

40. 6-methyl-3-oxo-octanoyl-ACP:NADP+ oxidoreductase, EC 1.1.1.100
   H+ + NADPH + 6-methyl-3-oxo-octanoyl-ACP ⇌ NADP + 6-methyl-3-hydroxy-octanoyl-ACP  (cytosol)

41. 8-methyl-3-oxo-decanoyl-ACP:NADP+ oxidoreductase, EC 1.1.1.100
   H+ + NADPH + 8-methyl-3-oxo-decanoyl-ACP ⇌ NADP + 8-methyl-3-hydroxy-decanoyl-ACP  (cytosol)

42. 10-methyl-3-oxo-dodecanoyl-ACP:NADP+ oxidoreductase, EC 1.1.1.100
   H+ + NADPH + 10-methyl-3-oxo-dodecanoyl-ACP ⇌ NADP + 10-methyl-3-hydroxy-dodecanoyl-ACP  (cytosol)

43. 12-methyl-3-oxo-tetra-decanoyl-ACP:NADP+ oxidoreductase, EC 1.1.1.100
   H+ + NADPH + 12-methyl-3-oxo-tetra-decanoyl-ACP ⇌ NADP + 12-methyl-3-hydroxy-tetra-decanoyl-ACP  (cytosol)

44. 14-methyl-3-oxo-hexa-decanoyl-ACP:NADP+ oxidoreductase, EC 1.1.1.100
   H+ + NADPH + 14-methyl-3-oxo-hexa-decanoyl-ACP ⇌ NADP + 14-methyl-3-hydroxy-hexa-decanoyl-ACP  (cytosol)

45. 5-methyl-3-oxo-hexanoyl-ACP:NADP+ oxidoreductase, EC 1.1.1.100
   H+ + NADPH + 5-methyl-3-oxo-hexanoyl-ACP ⇌ NADP + 5-methyl-3-hydroxy-hexanoyl-ACP  (cytosol)

46. 7-methyl-3-oxo-octanoyl-ACP:NADP+ oxidoreductase, EC 1.1.1.100
   H+ + NADPH + 7-methyl-3-oxo-octanoyl-ACP ⇌ NADP + 7-methyl-3-hydroxy-octanoyl-ACP  (cytosol)

47. 9-methyl-3-oxo-decanoyl-ACP:NADP+ oxidoreductase, EC 1.1.1.100
   H+ + NADPH + 9-methyl-3-oxo-decanoyl-ACP ⇌ NADP + 9-methyl-3-hydroxy-decanoyl-ACP  (cytosol)

48. 11-methyl-3-oxo-dodecanoyl-ACP:NADP+ oxidoreductase, EC 1.1.1.100
   H+ + NADPH + 11-methyl-3-oxo-dodecanoyl-ACP ⇌ NADP + 11-methyl-3-hydroxy-dodecanoyl-ACP  (cytosol)

49. 13-methyl-3-oxo-tetra-decanoyl-ACP:NADP+ oxidoreductase, EC 1.1.1.100
   H+ + NADPH + 13-methyl-3-oxo-tetra-decanoyl-ACP ⇌ NADP + 13-methyl-3-hydroxy-tetra-decanoyl-ACP  (cytosol)

50. 15-methyl-3-oxo-hexa-decanoyl-ACP:NADP+ oxidoreductase, EC 1.1.1.100
   H+ + NADPH + 15-methyl-3-oxo-hexa-decanoyl-ACP ⇌ NADP + 15-methyl-3-hydroxy-hexa-decanoyl-ACP  (cytosol)

51. 4-methyl-3-oxo-pentanoyl-ACP:NADP+ oxidoreductase, EC 1.1.1.100
   H+ + NADPH + 4-methyl-3-oxo-pentanoyl-ACP ⇌ NADP + 4-methyl-3-hydroxy-pentanoyl-ACP  (cytosol)

52. 6-methyl-3-oxo-heptanoyl-ACP:NADP+ oxidoreductase, EC 1.1.1.100
   H+ + NADPH + 6-methyl-3-oxo-heptanoyl-ACP ⇌ NADP + 6-methyl-3-hydroxy-heptanoyl-ACP  (cytosol)

53. 8-methyl-3-oxo-nonanoyl-ACP:NADP+ oxidoreductase, EC 1.1.1.100
   H+ + NADPH + 8-methyl-3-oxo-nonanoyl-ACP ⇌ NADP + 8-methyl-3-hydroxy-nonanoyl-ACP  (cytosol)

54. 10-methyl-3-oxo-undecanoyl-ACP:NADP+ oxidoreductase, EC 1.1.1.100
   H+ + NADPH + 10-methyl-3-oxo-undecanoyl-ACP ⇌ NADP + 10-methyl-3-hydroxy-undecanoyl-ACP  (cytosol)

55. 12-methyl-3-oxo-tridecanoyl-ACP:NADP+ oxidoreductase, EC 1.1.1.100
   H+ + NADPH + 12-methyl-3-oxo-tridecanoyl-ACP ⇌ NADP + 12-methyl-3-hydroxy-tridecanoyl-ACP  (cytosol)

56. 14-methyl-3-oxo-pentadecanoyl-ACP:NADP+ oxidoreductase, EC 1.1.1.100
   H+ + NADPH + 14-methyl-3-oxo-pentadecanoyl-ACP ⇌ NADP + 14-methyl-3-hydroxy-pentadecanoyl-ACP  (cytosol)

57. 3-Hydroxyoctodecanoyl-ACP:NADP+ oxidoreductase, EC 1.1.1.100
   H+ + NADPH + 3-Oxooctodecanoyl-ACP ⇌ NADP + 3-Hydroxyoctodecanoyl-ACP  (cytosol)

58. acyl-[acyl-carrier-protein]:NAD+ oxidoreductase, EC 1.3.1.9
   H+ + NADH + trans-2,3-Dehydroacyl-[acyl-carrier protein] → NAD + Acyl-[acyl-carrier protein]  (cytosol)
   Genes: CP102254_1_2008

59. (3R)-3-Hydroxypalmitoyl-[acyl-carrier protein] hydro-lyase, EC 4.2.1.59
   R-3-hydroxypalmitoyl-acyl-carrierprotein- ⇌ H2O + 2-Hexadecenoyl-[acyl-carrier protein]  (cytosol)

60. rxn07579, EC 1.3.1.9
   H+ + NADH + (2E)-Octadecenoyl-[acp] → NAD + Stearoyl-[acyl-carrier protein]  (cytosol)
   Genes: CP102254_1_2008

61. 3-oxoacyl-[acyl-carrier-protein] synthase (n-C12:1), EC 2.3.1.179, 2.3.1.41
   H+ + Malonyl-acyl-carrierprotein- + cis-dec-3-enoyl-[acyl-carrier protein] → CO2 + ACP + 3-oxo-cis-dodec-5-enoyl-[acyl-carrier protein]  (cytosol)
   Genes: CP102254_1_3120

62. 3-oxoacyl-[acyl-carrier-protein] reductase (n-C12:1), EC 1.1.1.100
   H+ + NADPH + 3-oxo-cis-dodec-5-enoyl-[acyl-carrier protein] ⇌ NADP + (R)-3-hydroxy-cis-dodec-5-enoyl-[acyl-carrier protein]  (cytosol)

63. 3-hydroxyacyl-[acyl-carrier-protein] dehydratase (n-C12:1), EC 4.2.1.59
   (R)-3-hydroxy-cis-dodec-5-enoyl-[acyl-carrier protein] → H2O + trans-3-cis-5-dodecenoyl-[acyl-carrier protein]  (cytosol)

64. enoyl-[acyl-carrier-protein] reductase (NADH) (n-C12:1), EC 1.3.1.9
   H+ + NADH + trans-3-cis-5-dodecenoyl-[acyl-carrier protein] ⇌ NAD + cis-dodec-5-enoyl-[acyl-carrier protein]  (cytosol)
   Genes: CP102254_1_2008

65. 3-oxoacyl-[acyl-carrier-protein] synthase (n-C14:1), EC 2.3.1.179, 2.3.1.41
   H+ + Malonyl-acyl-carrierprotein- + cis-dodec-5-enoyl-[acyl-carrier protein] → CO2 + ACP + 3-oxo-cis-myristol-7-eoyl-[acyl-carrier protein]  (cytosol)
   Genes: CP102254_1_3120

66. 3-oxoacyl-[acyl-carrier-protein] reductase (n-C14:1), EC 1.1.1.100
   H+ + NADPH + 3-oxo-cis-myristol-7-eoyl-[acyl-carrier protein] ⇌ NADP + (R)-3-hydroxy-cis-myristol-7-eoyl-[acyl-carrier protein]  (cytosol)

67. 3-hydroxyacyl-[acyl-carrier-protein] dehydratase (n-C14:1), EC 4.2.1.59
   (R)-3-hydroxy-cis-myristol-7-eoyl-[acyl-carrier protein] → H2O + trans-3-cis-7-myristoleoyl-[acyl-carrier protein]  (cytosol)

68. enoyl-[acyl-carrier-protein] reductase (NADH) (n-C14:1), EC 1.3.1.9
   H+ + NADH + trans-3-cis-7-myristoleoyl-[acyl-carrier protein] ⇌ NAD + Tetradecenoyl-ACP  (cytosol)
   Genes: CP102254_1_2008

69. 3-oxoacyl-[acyl-carrier-protein] synthase (n-C16:1), EC 2.3.1.179, 2.3.1.41
   H+ + Malonyl-acyl-carrierprotein- + Tetradecenoyl-ACP → CO2 + ACP + 3-oxo-cis-palm-9-eoyl-[acyl-carrier protein]  (cytosol)
   Genes: CP102254_1_3120

70. 3-oxoacyl-[acyl-carrier-protein] reductase (n-C16:1), EC 1.1.1.100
   H+ + NADPH + 3-oxo-cis-palm-9-eoyl-[acyl-carrier protein] ⇌ NADP + (R)-3-hydroxy-cis-palm-9-eoyl-[acyl-carrier protein]  (cytosol)

71. 3-hydroxyacyl-[acyl-carrier-protein] dehydratase (n-C16:1), EC 4.2.1.59
   (R)-3-hydroxy-cis-palm-9-eoyl-[acyl-carrier protein] → H2O + trans-3-cis-9-palmitoleoyl-[acyl-carrier protein]  (cytosol)

72. enoyl-[acyl-carrier-protein] reductase (NADH) (n-C16:1), EC 1.3.1.9
   H+ + NADH + trans-3-cis-9-palmitoleoyl-[acyl-carrier protein] ⇌ NAD + Hexadecenoyl-ACP  (cytosol)
   Genes: CP102254_1_2008

73. 3-oxoacyl-[acyl-carrier-protein] synthase (n-C18:1), EC 2.3.1.179, 2.3.1.41
   H+ + Malonyl-acyl-carrierprotein- + Hexadecenoyl-ACP → CO2 + ACP + 3-oxo-cis-vacc-11-enoyl-[acyl-carrier protein]  (cytosol)
   Genes: CP102254_1_3120

74. 3-oxoacyl-[acyl-carrier-protein] reductase (n-C18:1), EC 1.1.1.100
   H+ + NADPH + 3-oxo-cis-vacc-11-enoyl-[acyl-carrier protein] ⇌ NADP + (R)-3-hydroxy-cis-vacc-11-enoyl-[acyl-carrier protein]  (cytosol)

75. 3-hydroxyacyl-[acyl-carrier-protein] dehydratase (n-C18:1), EC 4.2.1.59
   (R)-3-hydroxy-cis-vacc-11-enoyl-[acyl-carrier protein] → H2O + trans-3-cis-11-vacceoyl-[acyl-carrier protein]  (cytosol)

76. enoyl-[acyl-carrier-protein] reductase (NADH) (n-C18:1), EC 1.3.1.9
   H+ + NADH + trans-3-cis-11-vacceoyl-[acyl-carrier protein] ⇌ NAD + Octadecenoyl-ACP  (cytosol)
   Genes: CP102254_1_2008

77. b-ketoacyl synthetase (Iso-C14:0), EC 2.3.1.179, 2.3.1.41
   12 H+ + 8 NADPH + 4 Malonyl-acyl-carrierprotein- + Iso-C6:0 ACP → 4 H2O + 4 CO2 + 8 NADP + 4 ACP + Iso-C14:0 ACP  (cytosol)
   Genes: CP102254_1_3120

78. b-ketoacyl synthetase (Iso-C15:0), EC 2.3.1.179, 2.3.1.41
   12 H+ + 8 NADPH + 4 Malonyl-acyl-carrierprotein- + Iso-C7:0 ACP → 4 H2O + 4 CO2 + 8 NADP + 4 ACP + iso-C15:0 ACP  (cytosol)
   Genes: CP102254_1_3120

79. b-ketoacyl synthetase (C15:0), EC 2.3.1.179, 2.3.1.41
   15 H+ + 10 NADPH + 5 Malonyl-acyl-carrierprotein- + Fatty Acid (n-C5:0 ACP) → 5 H2O + 5 CO2 + 10 NADP + 5 ACP + pentadecanoyl-ACP (n-C15:0ACP)  (cytosol)
   Genes: CP102254_1_3120

80. b-ketoacyl synthetase (Iso-C16:0), EC 2.3.1.179, 2.3.1.41
   15 H+ + 10 NADPH + 5 Malonyl-acyl-carrierprotein- + Iso-C6:0 ACP → 5 H2O + 5 CO2 + 10 NADP + 5 ACP + Iso-C16:0 ACP  (cytosol)
   Genes: CP102254_1_3120

81. b-ketoacyl synthetase (C17:0), EC 2.3.1.179, 2.3.1.41
   18 H+ + 12 NADPH + 6 Malonyl-acyl-carrierprotein- + Fatty Acid (n-C5:0 ACP) → 6 H2O + 6 CO2 + 12 NADP + 6 ACP + heptadecanoyl-ACP (n-C17:0ACP)  (cytosol)
   Genes: CP102254_1_3120

Subsystem: fatty acid elongation -- saturated